Transport reactions in Homo sapiens (part 20 of 22)
Subsystem of blankName (saracardoso/Metabolic_Models), a genome-scale metabolic model of Homo sapiens. It holds 4034 reactions and 586 genes.

3532. Glucuronidated Compound Transport (LCA-24G) (MAR12275)
   Lithocholic acid-24glucuronide, CDCA-24G [cytosol] -> Lithocholic acid-24glucuronide, CDCA-24G [endoplasmic reticulum] Closed in the default model.

3533. Glucuronidated bile acid excretion (LCA-3G) (MAR12278)
   ATP [cytosol] + H2O [cytosol] + Lithocholic acid-3glucuronide, CDCA-3G [cytosol] -> ADP [cytosol] + H+ [cytosol] + Pi [cytosol] + Lithocholic acid-3glucuronide, CDCA-3G [extracellular]
   Genes: ABCC2 or ABCB11 or ABCC3 or ABCG2
   Evidence: PMID 10529008, 25210150 Closed in the default model.

3534. Glucuronidated Compound Transport (LCA-3G) (MAR12279)
   Lithocholic acid-3glucuronide, CDCA-3G [cytosol] -> Lithocholic acid-3glucuronide, CDCA-3G [endoplasmic reticulum] Closed in the default model.

3535. Bile salt transport (hyodeoxycholic acid) (MAR12283)
   hyodeoxycholate [cytosol] -> hyodeoxycholate [endoplasmic reticulum]
   Evidence: PMID 15975683 Closed in the default model.

3536. 1A25HVITD2tm (MAR13029)
   1-alpha,25-dihydroxyvitamin D2 [mitochondria] -> 1-alpha,25-dihydroxyvitamin D2 [cytosol] Closed in the default model.

3537. 1A25HVITD2t (MAR13028)
   1-alpha,25-dihydroxyvitamin D2 [cytosol] -> 1-alpha,25-dihydroxyvitamin D2 [extracellular] Closed in the default model.

3538. Htmi (MAR13080)
   H+ [inner mitochondria] -> H+ [mitochondria]
   Genes: SLC25A14 or UCP1 or SLC25A27 or UCP3 or UCP2
   MetaNetX MNXR100765 Closed in the default model.

3539. MAR10023
   biomass [cytosol] -> biomass [extracellular]

3540. acyl-CoA pool transport (Cytosol to Peroxisome) (MAR10040)
   acyl-CoA pool [cytosol] <-> acyl-CoA pool [peroxisome]

3541. TAG-chylomicron pool transport (Cytosol to Extracellular) (MAR10042)
   TAG-chylomicron pool [cytosol] -> TAG-chylomicron pool [extracellular]

3542. TAG-chylomicron pool transport (Cytosol to Lysosome) (MAR10043)
   TAG-chylomicron pool [cytosol] <-> TAG-chylomicron pool [lysosome]

3543. 1,2-diacylglycerol-LD-PC pool transport(Cytosol to Golgi apparatus) (MAR10044)
   1,2-diacylglycerol-LD-PC pool [cytosol] <-> 1,2-diacylglycerol-LD-PC pool [Golgi apparatus]

3544. 1,2-diacylglycerol-LD-PC pool transport(Cytosol to Nucleus) (MAR10045)
   1,2-diacylglycerol-LD-PC pool [cytosol] <-> 1,2-diacylglycerol-LD-PC pool [nucleus]

3545. 1,2-diacylglycerol-LD-PC pool transport(Cytosol to Extracellular) (MAR10046)
   1,2-diacylglycerol-LD-PC pool [cytosol] -> 1,2-diacylglycerol-LD-PC pool [extracellular] Closed in the default model.

3546. 1,2-diacylglycerol-LD-PI pool transport(Cytosol to Extracellular) (MAR10048)
   1,2-diacylglycerol-LD-PI pool [cytosol] -> 1,2-diacylglycerol-LD-PI pool [nucleus] Closed in the default model.

3547. CDP-diacylglycerol-CL pool transport(Cytosol to Mitochondria) (MAR10049)
   CDP-diacylglycerol-CL pool [cytosol] <-> CDP-diacylglycerol-CL pool [mitochondria]

3548. fatty acid-chylomicron pool transport(Cytosol to Extracellular) (MAR10050)
   fatty acid-chylomicron pool [cytosol] -> fatty acid-chylomicron pool [extracellular] Closed in the default model.

3549. fatty acid-VLDL pool transport(Cytosol to Extracellular) (MAR10051)
   fatty acid-VLDL pool [cytosol] -> fatty acid-VLDL pool [extracellular] Closed in the default model.

3550. phosphatidate-LD-PI pool transport(Cytosol to Mitochondria) (MAR10053)
   phosphatidate-LD-PI pool [cytosol] -> phosphatidate-LD-PI pool [mitochondria] Closed in the default model.

3551. phosphatidate-LD-PI pool transport(Cytosol to Endoplasmic reticulum) (MAR10054)
   phosphatidate-LD-PI pool [cytosol] -> phosphatidate-LD-PI pool [endoplasmic reticulum] Closed in the default model.

3552. protein transport (Cytosol to Endoplasmic reticulum) (MAR10058)
   [protein] [cytosol] <-> [protein] [endoplasmic reticulum]

3553. N-formyl-L-glutamate transport (Cytosol to Extracellular) (MAR10059)
   N-formyl-L-glutamate [cytosol] -> N-formyl-L-glutamate [extracellular] Closed in the default model.

3554. MAR10100
   ATP [cytosol] + H2O [cytosol] + taurodehydrocholic acid [cytosol] -> ADP [cytosol] + H+ [cytosol] + Pi [cytosol] + taurodehydrocholic acid [extracellular]
   Genes: ABCB11 or ABCC3
   Evidence: PMID 17404808, 19498215 Closed in the default model.

3555. MAR10101
   ATP [cytosol] + H2O [cytosol] + taurohyocholic acid [cytosol] -> ADP [cytosol] + H+ [cytosol] + Pi [cytosol] + taurohyocholic acid [extracellular]
   Genes: ABCB11 or ABCC3
   Evidence: PMID 17404808, 19498215 Closed in the default model.

3556. MAR10102
   ATP [cytosol] + H2O [cytosol] + glycohyocholic acid [cytosol] -> ADP [cytosol] + H+ [cytosol] + Pi [cytosol] + glycohyocholic acid [extracellular]
   Genes: ABCB11 or ABCC3
   Evidence: PMID 17404808, 19498215 Closed in the default model.

3557. MAR10109
   ATP [cytosol] + H2O [cytosol] + glycodehydrocholic acid [cytosol] -> ADP [cytosol] + H+ [cytosol] + Pi [cytosol] + glycodehydrocholic acid [extracellular]
   Genes: ABCB11 or ABCC3
   Evidence: PMID 17404808, 19498215 Closed in the default model.

3558. MAR10117
   ATP [cytosol] + H2O [cytosol] + tauro-omega-muricholic acid [cytosol] -> ADP [cytosol] + H+ [cytosol] + Pi [cytosol] + tauro-omega-muricholic acid [extracellular]
   Genes: ABCB11 or ABCC3
   Evidence: PMID 17404808, 19498215 Closed in the default model.

3559. MAR10126
   ATP [cytosol] + H2O [cytosol] + glycohyodeoxycholic acid [cytosol] -> ADP [cytosol] + H+ [cytosol] + Pi [cytosol] + glycohyodeoxycholic acid [extracellular]
   Genes: ABCB11 or ABCC3
   Evidence: PMID 17404808, 19498215 Closed in the default model.

3560. MAR00025
   activation-ppara [nucleus] -> activation-ppara [cytosol]
   Genes: ME1 or TRIB3 or SULT2A1 or HMGCS1 or G0S2 or SLC27A1 or GLIPR1 or RGL1 or TNFRSF21 or TIAM2 or PLIN2 or NPAS2 or TXNRD1
   Evidence: PMID 12505311, 14999402, 19710929, 17604218, 16476485, 18288277, 16503871, 10529898, 11330046

3561. MAR00030
   activation-ppara [cytosol] -> activation-ppara [nucleus]
   Genes: PDK4 or ABCB4 or FAS or SREBF1 or SCD or PLTP or SULT2A1 or CBX1 or CPT1A or APOA5 or EHHADH or ACADM or APOA1 or SLC27A1 or HMGCS2 or FADS2 or CD36 or MTTP or PLIN2 or FADS1 or ACSL1 or UGT2B4 or CPT2 or APOA2 or ACOX1 or FABP1 or ABCA1 or PLIN1 or PEX11A or SLC27A4 or GPD1 or ANGPTL4 or FASN or LPL or CIDEA or PNPLA2 or DGAT1 or PDIA2 or CYP4A11 or ACACA
   Evidence: PMID 12505311, 14999402, 19710929, 17604218, 16476485, 18288277, 16503871, 10529898, 11330046

3562. MAR01592
   7alpha,12alpha-dihydroxycholest-4-en-3-one [endoplasmic reticulum] + ATP [endoplasmic reticulum] + H2O [endoplasmic reticulum] -> 7alpha,12alpha-dihydroxycholest-4-en-3-one [cytosol] + ADP [endoplasmic reticulum] + H+ [endoplasmic reticulum] + Pi [endoplasmic reticulum]
   Evidence: PMID 12543708
   MetaNetX MNXR105428 Closed in the default model.

3563. MAR01593
   7alpha,12alpha-dihydroxycholest-4-en-3-one [cytosol] -> 7alpha,12alpha-dihydroxycholest-4-en-3-one [endoplasmic reticulum]
   Evidence: PMID 12543708
   MetaNetX MNXR105235 Closed in the default model.

3564. Transport of 7Alpha, 12Alpha-Dihydroxycholest-4-En-3-One, Active Transport (MAR11386)
   7alpha,12alpha-dihydroxycholest-4-en-3-one [cytosol] + ATP [cytosol] + H2O [cytosol] -> ADP [cytosol] + H+ [cytosol] + Pi [cytosol] + 7alpha,12alpha-dihydroxycholest-4-en-3-one [extracellular]
   Genes: ABCB11 or ABCC3 or ABCC11
   Evidence: PMID 19498215 Closed in the default model.

3565. MAR09581
   guanidine [cytosol] -> guanidine [extracellular]
   Genes: SLC22A3 or SLC22A1 Closed in the default model.

3566. MAR09582
   guanidine [extracellular] + H+ [extracellular] -> guanidine [cytosol] + H+ [cytosol]
   Genes: SLC47A1 or SLC47A2 Closed in the default model.

3567. MAR09583
   metformin [cytosol] -> metformin [extracellular]
   Genes: SLC22A2 or SLC22A1 Closed in the default model.

3568. MAR09584
   H+ [extracellular] + metformin [extracellular] -> H+ [cytosol] + metformin [cytosol]
   Genes: SLC47A1 or SLC47A2 Closed in the default model.

3569. MAR00018
   cholesterol [cytosol] <-> cholesterol [extracellular]
   Genes: NPC1L1
   Rhea 39750, 39747; MetaNetX MNXR96700

3570. MAR00019
   cholesterol-ester pool [extracellular] -> cholesterol-ester pool [lysosome]
   Genes: SCARB1 Closed in the default model.

3571. MAR03597
   cholesterol-ester pool [lysosome] -> cholesterol-ester pool [endoplasmic reticulum]

3572. MAR00020
   cholesterol-ester pool [cytosol] <-> cholesterol-ester pool [endoplasmic reticulum]

3573. MAR00444
   glycerol [cytosol] <-> glycerol [extracellular]
   Genes: AQP7 or AQP3 or AQP7B
   Evidence: PMID 9124577
   Rhea 29678, 29675; MetaNetX MNXR100343

3574. Water And Glycerol Transport by Aqp (MAR09890)
   glycerol [extracellular] + H2O [extracellular] -> glycerol [cytosol] + H2O [cytosol]
   Genes: AQP9 or AQP10 or AQP7 or AQP3 Closed in the default model.

3575. MAR00446
   glycerol [cytosol] <-> glycerol [mitochondria]
   Evidence: PMID 9124577
   Rhea 29678, 29675; MetaNetX MNXR100343

3576. MAR00469
   ATP [cytosol] + H2O [cytosol] + PE-LD pool [cytosol] -> ADP [cytosol] + H+ [cytosol] + PE-LD pool [extracellular] + Pi [cytosol]
   Evidence: PMID 12663868, 16622704, 17404808 Closed in the default model.

3577. Phosphatidylethanolamine Flippase (MAR01594), EC 3.6.3.1
   ATP [cytosol] + H2O [cytosol] + PE-LD pool [extracellular] -> ADP [cytosol] + H+ [cytosol] + PE-LD pool [cytosol] + Pi [cytosol]
   Genes: ABCB4 or ATP8A1 or ATP10A
   Evidence: PMID 10198212, 10856717, 11353404
   MetaNetX MNXR102477 Closed in the default model.

3578. MAR08528
   PE-LD pool [cytosol] <-> PE-LD pool [mitochondria]
   MetaNetX MNXR102505

3579. MAR00464
   PE-LD pool [cytosol] -> PE-LD pool [endoplasmic reticulum]
   MetaNetX MNXR102505 Closed in the default model.

3580. Phosphatidylethanolamine Flippase (MAR01596), EC 3.6.3.1
   ATP [cytosol] + H2O [cytosol] + PE-LD pool [cytosol] -> ADP [cytosol] + H+ [cytosol] + PE-LD pool [mitochondria] + Pi [cytosol]
   Genes: ATP8A1 or ATP10A
   Evidence: PMID 10198212, 10856717, 11353404
   MetaNetX MNXR102479

3581. Phosphatidylethanolamine Transport (MAR01601), EC 2.3.1.12
   PE-LD pool [extracellular] -> PE-LD pool [cytosol]
   Evidence: PMID 11591435, 12814641, 15599942, 1679347, 7487879, 8188243
   MetaNetX MNXR102505 Closed in the default model.

3582. MAR01910
   ATP [endoplasmic reticulum] + cholesterol [endoplasmic reticulum] + H2O [endoplasmic reticulum] -> ADP [endoplasmic reticulum] + cholesterol [cytosol] + H+ [endoplasmic reticulum] + Pi [endoplasmic reticulum]
   Evidence: PMID 15209530
   Rhea 39052, 39051; MetaNetX MNXR96713 Closed in the default model.

3583. MAR01911
   ATP [cytosol] + cholesterol [cytosol] + H2O [cytosol] -> ADP [cytosol] + cholesterol [extracellular] + H+ [cytosol] + Pi [cytosol]
   Genes: (ABCG5 and ABCG8) or ABCA1 or ABCG1
   Evidence: PMID 12663868, 16622704, 17404808
   Rhea 39052, 39051; MetaNetX MNXR96713 Closed in the default model.

3584. MAR01919, EC 2.8.2.2
   cholesterol + PAPS -> cholesterol-sulfate + H+ + PAP  (cytosol)
   Genes: SULT2B1 or SULT1A3
   KEGG R08977; MetaNetX MNXR112464

3585. MAR07949
   cholesterol-sulfate [cytosol] -> cholesterol-sulfate [endoplasmic reticulum] Closed in the default model.

3586. Transport of Cholesterol Sulfate, Extracellular Space, within Lipoproteins (MAR11888)
   cholesterol-sulfate [cytosol] -> cholesterol-sulfate [extracellular]
   Evidence: PMID 10998465

3587. MAR01915
   cholesterol [cytosol] -> cholesterol [mitochondria]
   Rhea 39750, 39747 Closed in the default model.

3588. MAR05046
   cholesterol [lysosome] <-> cholesterol [mitochondria]
   Genes: STARD3
   Rhea 39750, 39747; MetaNetX MNXR96700

3589. Cholesterol Intracellular Transport (MAR00123)
   cholesterol [endoplasmic reticulum] <-> cholesterol [mitochondria]
   Evidence: PMID 12370263, 12770731
   Rhea 39750, 39747; MetaNetX MNXR96700

3590. MAR01917
   cholesterol [cytosol] <-> cholesterol [lysosome]
   Genes: HDLBP or NPC1
   Rhea 39750, 39747; MetaNetX MNXR96700

3591. MAR05045
   cholesterol [lysosome] -> cholesterol [endoplasmic reticulum]
   Rhea 39750, 39747 Closed in the default model.

3592. ATP-Binding Cassette (ABC) Tcdb:3.A.1.204.5 (MAR02221)
   ATP [endoplasmic reticulum] + cholesterol [endoplasmic reticulum] + H2O [endoplasmic reticulum] -> ADP [endoplasmic reticulum] + cholesterol [extracellular] + H+ [endoplasmic reticulum] + Pi [endoplasmic reticulum]
   Genes: ABCG5 and ABCG8
   Evidence: PMID 15209530
   Rhea 39052, 39051; MetaNetX MNXR96713 Closed in the default model.

3593. MAR01916
   cholesterol [cytosol] <-> cholesterol [Golgi apparatus]
   Genes: HDLBP or NPC1
   Rhea 39750, 39747

3594. MAR08661
   ATP [cytosol] + cholesterol [Golgi apparatus] + H2O [cytosol] -> ADP [cytosol] + cholesterol [cytosol] + H+ [cytosol] + Pi [cytosol]
   Genes: ABCA1
   Rhea 39052, 39051; MetaNetX MNXR96717

3595. MAR01530
   cholesterol [cytosol] -> cholesterol [endoplasmic reticulum]
   Rhea 39750, 39747 Closed in the default model.

3596. MAR04321
   fructose [cytosol] <-> fructose [extracellular]
   Genes: SLC2A9 or SLC2A11 or SLC2A8 or SLC2A5 or SLC2A2 or SLC2A7
   Evidence: PMID 12750891
   MetaNetX MNXR99663

3597. MAR08872
   fructose [extracellular] + Na+ [extracellular] -> fructose [cytosol] + Na+ [cytosol]
   Genes: SLC5A9
   MetaNetX MNXR99667 Closed in the default model.

3598. MAR04844, EC 2.3.1.85
   adenosine [cytosol] + inosine [extracellular] -> adenosine [extracellular] + inosine [cytosol]
   Genes: FASN
   Evidence: PMID 1550832, 8438778
   MetaNetX MNXR105392 Closed in the default model.

3599. MAR04845
   adenosine [extracellular] + Na+ [extracellular] -> adenosine [cytosol] + Na+ [cytosol]
   Genes: SLC28A2 or SLC28A1 or SLC28A3
   Evidence: PMID 12856181, 10772724
   MetaNetX MNXR95462 Closed in the default model.

3600. MAR05032
   adenosine [cytosol] -> adenosine [extracellular]
   Genes: SLC29A1 or SLC29A4 or SLC29A2
   Evidence: PMID 12838422, 12006583, 14747464, 16595656, 17187757, 17279066, 7479738
   MetaNetX MNXR95460 Closed in the default model.

3601. MAR06355
   adenosine [extracellular] + 2 Na+ [extracellular] -> adenosine [cytosol] + 2 Na+ [cytosol]
   Genes: SLC28A3
   Evidence: PMID 12856181
   MetaNetX MNXR95463 Closed in the default model.

3602. MAR05031
   adenosine [cytosol] <-> adenosine [mitochondria]
   Genes: SLC29A1
   Evidence: PMID 12838422, 12006583, 14747464, 16595656, 17187757, 17279066, 7479738
   MetaNetX MNXR95460

3603. MAR07714
   adenosine [cytosol] <-> adenosine [lysosome]
   Genes: SLC29A3
   MetaNetX MNXR95460

3604. Adenosine Transport Cnt3 (MAR11395)
   adenosine [extracellular] + H+ [extracellular] -> adenosine [cytosol] + H+ [cytosol]
   Genes: SLC29A4 or SLC28A3
   Rhea 29990, 29987; MetaNetX MNXR95461 Closed in the default model.

3605. MAR05042
   inosine [cytosol] -> inosine [extracellular]
   Genes: SLC29A1 or SLC29A2
   Evidence: PMID 12838422, 12006583, 14747464, 16595656, 17187757, 17279066, 7479738
   MetaNetX MNXR100849 Closed in the default model.

3606. MAR06353
   inosine [extracellular] + Na+ [extracellular] -> inosine [cytosol] + Na+ [cytosol]
   Genes: SLC28A2 or SLC28A3
   Evidence: PMID 12856181, 10772724
   MetaNetX MNXR100851 Closed in the default model.

3607. MAR06357
   inosine [extracellular] + 2 Na+ [extracellular] -> inosine [cytosol] + 2 Na+ [cytosol]
   Genes: SLC28A3
   Evidence: PMID 12856181
   MetaNetX MNXR100852 Closed in the default model.

3608. Inosine Transport in via Proton Symport, Reversible (MAR11415)
   H+ [extracellular] + inosine [extracellular] -> H+ [cytosol] + inosine [cytosol]
   Genes: SLC28A3
   Rhea 29214, 29211; MetaNetX MNXR100850 Closed in the default model.

3609. MAR04861
   inositol [cytosol] <-> inositol [extracellular]
   Genes: SLC2A13
   Evidence: PMID 10785372, 1313850, 1992775, 3085711, 7822436, 8240303
   Rhea 60367, 60364; MetaNetX MNXR100841

3610. MAR08911
   inositol [extracellular] + Na+ [extracellular] -> inositol [cytosol] + Na+ [cytosol]
   Genes: SLC5A3
   MetaNetX MNXR100840

3611. MAR04860
   inositol [cytosol] -> inositol [endoplasmic reticulum]
   Evidence: PMID 10785372, 1313850, 1992775, 3085711, 7822436, 8240303
   MetaNetX MNXR100848

3612. MAR08912
   inositol [extracellular] + 2 Na+ [extracellular] -> inositol [cytosol] + 2 Na+ [cytosol]
   Genes: SLC5A11 or SLC5A3
   MetaNetX MNXR100847

3613. MAR09611
   H+ [extracellular] + inositol [extracellular] -> H+ [cytosol] + inositol [cytosol]
   Genes: SLC2A13 Closed in the default model.

3614. MAR04958
   ribose [cytosol] <-> ribose [extracellular]
   Evidence: PMID 15234337
   MetaNetX MNXR104036

3615. Ribose Transport in via Proton Symporter (MAR01707)
   H+ [extracellular] + ribose [extracellular] -> H+ [cytosol] + ribose [cytosol]
   Evidence: PMID 15234337
   MetaNetX MNXR104037 Closed in the default model.

3616. MAR04983
   Na+ [extracellular] + thymidine [extracellular] -> Na+ [cytosol] + thymidine [cytosol]
   Genes: SLC28A1
   Evidence: PMID 12856181, 10772724
   MetaNetX MNXR104819 Closed in the default model.

3617. MAR05034
   thymidine [cytosol] -> thymidine [extracellular]
   Genes: SLC29A1 or SLC29A2
   Evidence: PMID 12838422, 12006583, 14747464, 16595656, 17187757, 17279066, 7479738
   MetaNetX MNXR104821 Closed in the default model.

3618. MAR06356
   2 Na+ [extracellular] + thymidine [extracellular] -> 2 Na+ [cytosol] + thymidine [cytosol]
   Genes: SLC28A3
   Evidence: PMID 12856181
   MetaNetX MNXR104820 Closed in the default model.

3619. MAR05033
   thymidine [cytosol] <-> thymidine [mitochondria]
   Genes: SLC29A1
   Evidence: PMID 12838422, 12006583, 14747464, 16595656, 17187757, 17279066, 7479738
   MetaNetX MNXR104821

3620. MAR07726
   thymidine [cytosol] <-> thymidine [lysosome]
   Genes: SLC29A3
   MetaNetX MNXR104821

3621. Thymidine Transport in via Proton Symport Reversible (MAR11417)
   H+ [extracellular] + thymidine [extracellular] <-> H+ [cytosol] + thymidine [cytosol]
   Genes: SLC28A3
   Rhea 29958, 29955; MetaNetX MNXR104818

3622. MAR04989
   nicotinate [cytosol] -> nicotinate [extracellular]
   Evidence: PMID 17928533
   MetaNetX MNXR101808 Closed in the default model.

3623. Transport of Nicotinate (MAR07154)
   H+ [extracellular] + nicotinate [extracellular] -> H+ [cytosol] + nicotinate [cytosol]
   Genes: SLC22A13
   Evidence: PMID 18411268, 15728713
   MetaNetX MNXR101858 Closed in the default model.

3624. Nicotinate Transport by Smct1 (MAR09896)
   Na+ [extracellular] + nicotinate [extracellular] <-> Na+ [cytosol] + nicotinate [cytosol]
   Genes: SLC5A8

3625. MAR04992
   creatine [cytosol] <-> creatine [extracellular]
   Genes: SLC6A8
   Evidence: PMID 11165387, 12110547, 12145274, 15918910, 3896131, 9386672
   MetaNetX MNXR96886

3626. MAR08429
   creatine [extracellular] + 2 Na+ [extracellular] -> creatine [cytosol] + 2 Na+ [cytosol]
   Genes: SLC6A8
   MetaNetX MNXR96886 Closed in the default model.

3627. MAR08428
   creatine [cytosol] -> creatine [mitochondria]
   MetaNetX MNXR96892 Closed in the default model.

3628. MAR05003
   cytidine [cytosol] <-> cytidine [extracellular]
   Genes: SLC29A1 or SLC29A2
   Evidence: PMID 12838422, 12006583, 14747464, 16595656, 17187757, 17279066, 7479738
   MetaNetX MNXR97043

3629. MAR05038
   cytidine [extracellular] + Na+ [extracellular] -> cytidine [cytosol] + Na+ [cytosol]
   Genes: SLC28A1
   Evidence: PMID 12856181, 10772724
   MetaNetX MNXR97045 Closed in the default model.

3630. MAR07723
   cytidine [cytosol] <-> cytidine [mitochondria]
   Genes: SLC29A1
   MetaNetX MNXR97043

3631. MAR08447
   cytidine [cytosol] -> cytidine [nucleus]
   MetaNetX MNXR97047 Closed in the default model.

3632. MAR07722
   cytidine [cytosol] <-> cytidine [lysosome]
   Genes: SLC29A3
   MetaNetX MNXR97043

3633. MAR06361
   cytidine [extracellular] + 2 Na+ [extracellular] -> cytidine [cytosol] + 2 Na+ [cytosol]
   Genes: SLC28A3
   Evidence: PMID 12856181
   MetaNetX MNXR97046 Closed in the default model.

3634. Cytidine Transport in via Proton Symport, Reversible (MAR11397)
   cytidine [extracellular] + H+ [extracellular] -> cytidine [cytosol] + H+ [cytosol]
   Genes: SLC28A3
   Rhea 29986, 29983; MetaNetX MNXR97044 Closed in the default model.

3635. MAR05008
   deoxyuridine [cytosol] <-> deoxyuridine [extracellular]
   Genes: SLC29A1 or SLC29A2
   Evidence: PMID 12838422, 12006583, 14747464, 16595656, 17187757, 17279066, 7479738
   MetaNetX MNXR97819

3636. MAR06352
   deoxyuridine [extracellular] + Na+ [extracellular] -> deoxyuridine [cytosol] + Na+ [cytosol]
   Genes: SLC28A2 or SLC28A1 or SLC28A3
   Evidence: PMID 12856181, 10772724
   MetaNetX MNXR106295 Closed in the default model.

3637. MAR08868
   deoxyuridine [cytosol] -> deoxyuridine [nucleus]
   MetaNetX MNXR97822 Closed in the default model.

3638. MAR06362
   deoxyuridine [extracellular] + 2 Na+ [extracellular] -> deoxyuridine [cytosol] + 2 Na+ [cytosol]
   Genes: SLC28A3
   Evidence: PMID 12856181 Closed in the default model.

3639. MAR05013
   spermine [cytosol] <-> spermine [extracellular]
   Genes: SLC22A1
   Evidence: PMID 1526979

3640. Spermine Transport via Proton Antiport (MAR11317)
   H+ [cytosol] + spermine [extracellular] -> H+ [extracellular] + spermine [cytosol]
   Evidence: PMID 21749716
   MetaNetX MNXR104501 Closed in the default model.

3641. MAR05021
   ascorbate [extracellular] + Na+ [extracellular] -> ascorbate [cytosol] + Na+ [cytosol]
   Genes: SLC23A2 or SLC23A1
   Evidence: PMID 14977409
   MetaNetX MNXR96049 Closed in the default model.

3642. MAR08618
   ascorbate [cytosol] <-> ascorbate [extracellular]
   MetaNetX MNXR96048

3643. MAR06275
   ascorbate [extracellular] + 2 Na+ [extracellular] -> ascorbate [cytosol] + 2 Na+ [cytosol]
   Genes: SLC23A2 or SLC23A1
   Evidence: PMID 12845532
   MetaNetX MNXR96050 Closed in the default model.

3644. Transport of L-Ascorbate by Svct1 Or Svct2 Transporter (MAR06864)
   ascorbate [extracellular] + ATP [cytosol] + H2O [cytosol] + 2 Na+ [extracellular] -> ADP [cytosol] + ascorbate [cytosol] + H+ [cytosol] + 2 Na+ [cytosol] + Pi [cytosol]
   Genes: SLC23A2 or SLC23A1
   Evidence: PMID 18094143, 11396616, 17222174
   MetaNetX MNXR96046 Closed in the default model.

3645. MAR05035
   uridine [cytosol] -> uridine [extracellular]
   Genes: SLC29A1 or SLC29A2
   Evidence: PMID 12838422, 12006583, 14747464, 16595656, 17187757, 17279066, 7479738
   MetaNetX MNXR105165 Closed in the default model.

3646. MAR06351
   Na+ [extracellular] + uridine [extracellular] -> Na+ [cytosol] + uridine [cytosol]
   Genes: SLC28A2 or SLC28A1
   Evidence: PMID 12856181, 10772724
   MetaNetX MNXR105167

3647. MAR07719
   uridine [cytosol] <-> uridine [mitochondria]
   Genes: SLC29A1
   MetaNetX MNXR105165

3648. MAR08862
   uridine [cytosol] -> uridine [nucleus]
   MetaNetX MNXR105165 Closed in the default model.

3649. MAR07718
   uridine [cytosol] <-> uridine [lysosome]
   Genes: SLC29A3
   MetaNetX MNXR105165

3650. MAR06358
   2 Na+ [extracellular] + uridine [extracellular] -> 2 Na+ [cytosol] + uridine [cytosol]
   Genes: SLC28A3
   Evidence: PMID 12856181
   MetaNetX MNXR105168 Closed in the default model.

3651. Uridine Transport in via Proton Symport Reversible (MAR11418)
   H+ [extracellular] + uridine [extracellular] -> H+ [cytosol] + uridine [cytosol]
   Genes: SLC28A3
   Rhea 29954, 29951; MetaNetX MNXR105166 Closed in the default model.

3652. MAR05039
   deoxyadenosine [extracellular] + Na+ [extracellular] -> deoxyadenosine [cytosol] + Na+ [cytosol]
   Genes: SLC28A1
   Evidence: PMID 12856181, 10772724
   MetaNetX MNXR105433 Closed in the default model.

3653. MAR06367
   deoxyadenosine [cytosol] <-> deoxyadenosine [extracellular]
   Genes: SLC29A1 or SLC29A2
   Evidence: PMID 12838422, 12006583, 14747464, 16595656, 17187757, 17279066, 7479738
   MetaNetX MNXR97081

3654. MAR06363
   deoxyadenosine [extracellular] + 2 Na+ [extracellular] -> deoxyadenosine [cytosol] + 2 Na+ [cytosol]
   Genes: SLC28A3
   Evidence: PMID 12856181 Closed in the default model.

3655. MAR05040
   deoxycytidine [extracellular] + Na+ [extracellular] -> deoxycytidine [cytosol] + Na+ [cytosol]
   Genes: SLC28A1
   Evidence: PMID 12856181, 10772724
   MetaNetX MNXR105434 Closed in the default model.

3656. MAR06368
   deoxycytidine [cytosol] <-> deoxycytidine [extracellular]
   Genes: SLC29A1 or SLC29A2
   Evidence: PMID 12838422, 12006583, 14747464, 16595656, 17187757, 17279066, 7479738
   MetaNetX MNXR97208

3657. MAR06364
   deoxycytidine [extracellular] + 2 Na+ [extracellular] -> deoxycytidine [cytosol] + 2 Na+ [cytosol]
   Genes: SLC28A3
   Evidence: PMID 12856181 Closed in the default model.

3658. MAR08475
   deoxycytidine [cytosol] <-> deoxycytidine [mitochondria]
   Genes: SLC29A1 or SLC29A2
   Evidence: PMID 12838422, 12006583, 14747464, 16595656, 17187757, 17279066, 7479738

3659. MAR08476
   deoxycytidine [cytosol] <-> deoxycytidine [nucleus]
   Genes: SLC29A1 or SLC29A2
   Evidence: PMID 12838422, 12006583, 14747464, 16595656, 17187757, 17279066, 7479738

3660. MAR05041
   deoxyguanosine [extracellular] + Na+ [extracellular] -> deoxyguanosine [cytosol] + Na+ [cytosol]
   Genes: SLC28A2
   Evidence: PMID 12856181, 10772724
   MetaNetX MNXR105435

3661. MAR06366
   deoxyguanosine [cytosol] -> deoxyguanosine [extracellular]
   Genes: SLC29A1 or SLC29A2
   Evidence: PMID 12838422, 12006583, 14747464, 16595656, 17187757, 17279066, 7479738
   MetaNetX MNXR97324 Closed in the default model.

3662. MAR06359
   deoxyguanosine [extracellular] + 2 Na+ [extracellular] -> deoxyguanosine [cytosol] + 2 Na+ [cytosol]
   Genes: SLC28A3
   Evidence: PMID 12856181 Closed in the default model.

3663. MAR04997
   deoxyguanosine [cytosol] -> deoxyguanosine [mitochondria]
   Genes: SLC29A1 or SLC29A2
   Evidence: PMID 12006583, 16595656, 17187757, 3566277
   MetaNetX MNXR97324

3664. MAR05444
   ATP [cytosol] + H2O [cytosol] + S-glutathionyl-2-4-dinitrobenzene [cytosol] -> ADP [cytosol] + H+ [cytosol] + Pi [cytosol] + S-glutathionyl-2-4-dinitrobenzene [extracellular]
   Genes: ABCC5
   MetaNetX MNXR105502

3665. MAR05445
   ATP [cytosol] + H2O [cytosol] + S-glutathionyl-ethacrynic acid [cytosol] -> ADP [cytosol] + H+ [cytosol] + Pi [cytosol] + S-glutathionyl-ethacrynic acid [extracellular]
   Genes: ABCC5
   MetaNetX MNXR105503

3666. MAR05987
   Fe2+ [extracellular] + H+ [extracellular] -> Fe2+ [cytosol] + H+ [cytosol]
   Genes: SLC11A1 or SLC11A2 or SLC40A1
   Evidence: PMID 14530970
   Rhea 29581, 29579; MetaNetX MNXR99505

3667. MAR09197
   Fe2+ [cytosol] -> Fe2+ [extracellular]
   Genes: SLC40A1
   Rhea 28487, 28486

3668. MAR05420
   Fe2+ [cytosol] -> Fe2+ [mitochondria]
   Genes: SLC25A37 or SLC25A28
   MetaNetX MNXR99501

3669. Transport of Iron (Fe2+), Mitochondrial (MAR01046)
   Fe2+ [cytosol] + H+ [inner mitochondria] -> Fe2+ [mitochondria] + H+ [mitochondria]
   Evidence: PMID 10383398, 12755454
   MetaNetX MNXR99501 Closed in the default model.

3670. MAR05989
   H+ [extracellular] + zinc [extracellular] -> H+ [cytosol] + zinc [cytosol]
   Genes: SLC7A6 or SLC39A14 or SLC11A2 or SLC39A8 or SLC39A5 or SLC39A6 or SLC39A3 or SLC39A1 or SLC39A4 or SLC39A2 or SLC39A10
   Evidence: PMID 14530970
   MetaNetX MNXR105981

3671. MAR06370
   zinc [cytosol] -> zinc [extracellular]
   Genes: SLC30A1
   Evidence: PMID 12748859
   MetaNetX MNXR105280

3672. MAR06059
   H+ [extracellular] + thiamin [extracellular] -> H+ [cytosol] + thiamin [cytosol]
   Genes: SLC19A2 or SLC19A3
   Evidence: PMID 14770311
   MetaNetX MNXR104829 Closed in the default model.

3673. Transport of Thiamine (MAR07592)
   ATP [cytosol] + H2O [cytosol] + thiamin [cytosol] -> ADP [cytosol] + H+ [cytosol] + Pi [cytosol] + thiamin [extracellular]
   Evidence: PMID 10964259, 8254515
   MetaNetX MNXR104816 Closed in the default model.

3674. Thiamine Transprot (Passive - Red Blood Cell) (MAR11320)
   thiamin [extracellular] <-> thiamin [cytosol]
   Evidence: PMID 21749716
   MetaNetX MNXR104831

3675. Thiamine Transport in via Proton Antiport (MAR11433)
   H+ [cytosol] + thiamin [extracellular] -> H+ [extracellular] + thiamin [cytosol]
   Genes: SLC19A2 or SLC19A3
   MetaNetX MNXR104829 Closed in the default model.

3676. MAR06109
   bilirubin [extracellular] + HCO3- [cytosol] + S-glutathionyl-2-4-dinitrobenzene [cytosol] -> bilirubin [cytosol] + HCO3- [extracellular] + S-glutathionyl-2-4-dinitrobenzene [extracellular]
   Genes: SLCO1A2 and SLCO1B3
   Evidence: PMID 14579113, 11076396
   MetaNetX MNXR106101 Closed in the default model.

3677. MAR06185
   HCO3- [cytosol] + prostaglandin D2 [extracellular] + S-glutathionyl-2-4-dinitrobenzene [cytosol] -> HCO3- [extracellular] + prostaglandin D2 [cytosol] + S-glutathionyl-2-4-dinitrobenzene [extracellular]
   Genes: SLCO1B1
   Evidence: PMID 14579113, 11076396
   MetaNetX MNXR106176 Closed in the default model.

3678. MAR06186
   HCO3- [cytosol] + prostaglandin D2 [extracellular] + S-glutathionyl-ethacrynic acid [cytosol] -> HCO3- [extracellular] + prostaglandin D2 [cytosol] + S-glutathionyl-ethacrynic acid [extracellular]
   Genes: SLCO1B1
   Evidence: PMID 14579113, 11076396
   MetaNetX MNXR106177 Closed in the default model.

3679. MAR06200
   HCO3- [cytosol] + prostaglandin F2alpha [extracellular] + S-glutathionyl-2-4-dinitrobenzene [cytosol] -> HCO3- [extracellular] + prostaglandin F2alpha [cytosol] + S-glutathionyl-2-4-dinitrobenzene [extracellular]
   Genes: SLCO1B1
   Evidence: PMID 14579113, 11076396
   MetaNetX MNXR106191 Closed in the default model.

3680. MAR06201
   HCO3- [cytosol] + prostaglandin F2alpha [extracellular] + S-glutathionyl-ethacrynic acid [cytosol] -> HCO3- [extracellular] + prostaglandin F2alpha [cytosol] + S-glutathionyl-ethacrynic acid [extracellular]
   Genes: SLCO1B1
   Evidence: PMID 14579113, 11076396
   MetaNetX MNXR106192 Closed in the default model.

3681. MAR06354
   deoxyinosine [extracellular] + Na+ [extracellular] -> deoxyinosine [cytosol] + Na+ [cytosol]
   Genes: SLC28A2 or SLC28A3
   Evidence: PMID 12856181, 10772724
   MetaNetX MNXR106296 Closed in the default model.

3682. MAR06369
   deoxyinosine [cytosol] -> deoxyinosine [extracellular]
   Genes: SLC29A1 or SLC29A2
   Evidence: PMID 12838422, 12006583, 14747464, 16595656, 17187757, 17279066, 7479738
   MetaNetX MNXR97466 Closed in the default model.

3683. MAR06365
   deoxyinosine [extracellular] + 2 Na+ [extracellular] -> deoxyinosine [cytosol] + 2 Na+ [cytosol]
   Genes: SLC28A3
   Evidence: PMID 12856181 Closed in the default model.

3684. MAR06991
   nitrite [cytosol] -> nitrite [extracellular]
   Rhea 28986, 28983 Closed in the default model.

3685. Nitrite Dioxide Transport, Assumed Diffusion (MAR12088)
   H+ [extracellular] + nitrite [extracellular] <-> H+ [cytosol] + nitrite [cytosol]
   Rhea 28982, 28979; MetaNetX MNXR101984

3686. MAR07629, EC 3.6.3.8
   ATP [cytosol] + 2 Ca2+ [cytosol] + H2O [cytosol] -> ADP [cytosol] + 2 Ca2+ [extracellular] + H+ [cytosol] + Pi [cytosol]
   Genes: ATP2C1 or ATP2B4 or ATP2C2 or ATP2B3 or ATP2B1 or ATP2A3 or ATP2B2 or ATP2A2 or ATP2A1
   MetaNetX MNXR96438 Closed in the default model.

3687. Na+/Ca2+-NH4+ Antiport (MAR01529)
   Ca2+ [extracellular] + 4 Na+ [cytosol] + NH4+ [extracellular] -> Ca2+ [cytosol] + 4 Na+ [extracellular] + NH4+ [cytosol]
   Genes: SLC24A1 or SLC24A2
   Evidence: PMID 10484410, 10662833, 11294880, 12379639, 14770312, 9478004
   MetaNetX MNXR101921 Closed in the default model.

3688. MAR07630
   Ca2+ [cytosol] + 3 Na+ [extracellular] -> Ca2+ [extracellular] + 3 Na+ [cytosol]
   Genes: SLC8A3 or SLC8A2 or SLC8A1
   MetaNetX MNXR96461 Closed in the default model.

3689. Calcium (Ca+2) Transport via Diffusion (Extracellular to Cytosol) (MAR11311)
   Ca2+ [extracellular] <-> Ca2+ [cytosol]
   Evidence: PMID 21749716
   MetaNetX MNXR96436

3690. MAR07631
   Ca2+ [cytosol] + K+ [cytosol] + 4 Na+ [extracellular] -> Ca2+ [extracellular] + K+ [extracellular] + 4 Na+ [cytosol]
   Genes: SLC24A1 or SLC24A4 or SLC24A2 or SLC24A3 or SLC24A5
   MetaNetX MNXR101920 Closed in the default model.

3691. MAR07632
   Ca2+ [cytosol] + 4 Na+ [extracellular] + NH3 [cytosol] -> Ca2+ [extracellular] + 4 Na+ [cytosol] + NH3 [extracellular]
   Genes: SLC24A1 or SLC24A2
   MetaNetX MNXR101921 Closed in the default model.

3692. Ca ATPase (MAR00119), EC 3.6.3.6
   ATP [cytosol] + Ca2+ [cytosol] + H2O [cytosol] -> ADP [cytosol] + Ca2+ [extracellular] + H+ [extracellular] + Pi [cytosol]
   Genes: ATP2B4 or ATP2B3 or ATP2B1 or ATP2B2
   Evidence: PMID 7876199, 8396145
   MetaNetX MNXR96438

3693. Transport of Homocarnosine (MAR10371)
   Ca2+ [cytosol] + H+ [extracellular] + homocarnosine [cytosol] -> Ca2+ [extracellular] + H+ [cytosol] + homocarnosine [extracellular]
   Evidence: PMID 24514908 Closed in the default model.

3694. MAR07639
   D-aspartate [extracellular] + H+ [extracellular] + K+ [cytosol] + 3 Na+ [extracellular] -> D-aspartate [cytosol] + H+ [cytosol] + K+ [extracellular] + 3 Na+ [cytosol]
   Genes: SLC1A3 or SLC1A6 or SLC1A1 or SLC1A2 or SLC1A7
   MetaNetX MNXR96082 Closed in the default model.

3695. MAR07640
   D-aspartate [cytosol] <-> D-aspartate [peroxisome]
   MetaNetX MNXR96081

3696. D-Aspartate Transport, Extracellular (MAR07809)
   D-aspartate [cytosol] <-> D-aspartate [extracellular]
   MetaNetX MNXR96081

3697. MAR07650
   ATP [cytosol] + estradiol-17beta 3-glucuronide [cytosol] + H2O [cytosol] -> ADP [cytosol] + estradiol-17beta 3-glucuronide [extracellular] + H+ [cytosol] + Pi [cytosol]
   Genes: ABCC4
   MetaNetX MNXR97953

3698. MAR07651
   estradiol-17beta 3-glucuronide [extracellular] + HCO3- [cytosol] -> estradiol-17beta 3-glucuronide [cytosol] + HCO3- [extracellular]
   Genes: SLCO1A2 or SLCO4A1 or SLCO1B3 or SLCO1B1 or SLCO1C1
   MetaNetX MNXR97952

3699. MAR07649
   estradiol-17beta 3-glucuronide [cytosol] <-> estradiol-17beta 3-glucuronide [endoplasmic reticulum]
   Genes: SLCO1A2 or SLCO4A1 or SLCO1B3 or SLCO1B1 or SLCO1C1
   MetaNetX MNXR97954

3700. 17Beta-Estradiol 3-Glucosiduronic Acid Transport by ABCa8 (MAR09879)
   ATP [cytosol] + estradiol-17beta 3-glucuronide [extracellular] + H2O [cytosol] -> ADP [cytosol] + estradiol-17beta 3-glucuronide [cytosol] + H+ [cytosol] + Pi [cytosol]
   Genes: ABCA8 Closed in the default model.

3701. MAR07666
   biotin [extracellular] + H+ [extracellular] -> biotin [cytosol] + H+ [cytosol]
   Genes: SLC16A1
   MetaNetX MNXR96334

3702. MAR07665
   biotin [cytosol] <-> biotin [nucleus]
   Rhea 28461, 28458; MetaNetX MNXR96333

3703. Release of Biotin Across the Basolatral Membrane (MAR06870)
   biotin [cytosol] -> biotin [extracellular]
   Evidence: PMID 1953660, 21749321
   Rhea 28459, 28458; MetaNetX MNXR96333

3704. MAR07667
   ATP [cytosol] + biotin [extracellular] + H2O [cytosol] + 2 Na+ [extracellular] -> ADP [cytosol] + biotin [cytosol] + H+ [cytosol] + 2 Na+ [cytosol] + Pi [cytosol]
   Genes: SLC5A6
   MetaNetX MNXR96336

3705. MAR09609
   biotin [extracellular] + 2 Na+ [extracellular] -> biotin [cytosol] + 2 Na+ [cytosol]
   Genes: SLC5A6

3706. Biotin Transport via Sodium Symport (MAR00094)
   ATP [cytosol] + biotin [extracellular] + H2O [cytosol] + Na+ [extracellular] -> ADP [cytosol] + biotin [cytosol] + H+ [cytosol] + Na+ [cytosol] + Pi [cytosol]
   Genes: SLC5A6
   Evidence: PMID 10329687, 10334869, 12646417, 15561972, 9516450
   MetaNetX MNXR96336

3707. Biotin Uptake (Antiport) (MAR00095)
   biotin [extracellular] + H+ [cytosol] -> biotin [cytosol] + H+ [extracellular]
   Genes: SLC19A3
   Evidence: PMID 14770311, 15623830
   MetaNetX MNXR96337 Closed in the default model.

3708. MAR08015
   vitamin D3 [cytosol] -> vitamin D3 [extracellular]
   MetaNetX MNXR105203

3709. MAR08076
   2 HCO3- [cytosol] + Na+ [cytosol] -> 2 HCO3- [extracellular] + Na+ [extracellular]
   Genes: SLC4A7 or SLC4A4 or SLC4A9 or SLC4A5
   MetaNetX MNXR94798 Closed in the default model.

3710. MAR08077
   3 HCO3- [cytosol] + Na+ [cytosol] -> 3 HCO3- [extracellular] + Na+ [extracellular]
   Genes: SLC4A7 or SLC4A4 or SLC4A9 or SLC4A5
   MetaNetX MNXR94894 Closed in the default model.

3711. MAR08364
   acetone [extracellular] + H+ [extracellular] -> acetone [cytosol] + H+ [cytosol]
   Genes: SLC16A7 or SLC16A3 or SLC16A1
   MetaNetX MNXR95230

3712. MAR08365
   acetone [cytosol] + H+ [inner mitochondria] -> acetone [mitochondria] + H+ [mitochondria]
   Genes: SLC16A1
   MetaNetX MNXR95230

3713. Free Diffusion (MAR02222)
   acetone [mitochondria] -> acetone [extracellular]
   Evidence: PMID 4358819

3714. MAR08635
   bilirubin [extracellular] + HCO3- [cytosol] -> bilirubin [cytosol] + HCO3- [extracellular]
   Genes: SLCO1B1
   MetaNetX MNXR96261 Closed in the default model.

3715. MAR08922
   2 ATP [cytosol] + 2 H2O [cytosol] + 3 L-metanephrine [cytosol] -> 2 ADP [cytosol] + 2 H+ [cytosol] + 3 L-metanephrine [extracellular] + 2 Pi [cytosol]
   MetaNetX MNXR101465 Closed in the default model.

3716. Transport of Metanephrine (MAR10480)
   L-metanephrine [extracellular] <-> L-metanephrine [cytosol]
   Evidence: PMID 24870542

3717. Metanephrine Secretion via Secretory Vesicle (ATP Driven) (MAR01518), EC 1.1.1.37
   ATP [cytosol] + H2O [cytosol] + L-metanephrine [cytosol] -> ADP [cytosol] + H+ [cytosol] + L-metanephrine [extracellular] + Pi [cytosol]
   MetaNetX MNXR101465 Closed in the default model.

3718. MAR08923
   ATP [cytosol] + H2O [cytosol] + phylloquinone [extracellular] -> ADP [cytosol] + H+ [cytosol] + phylloquinone [cytosol] + Pi [cytosol]
   MetaNetX MNXR102652 Closed in the default model.

3719. Transport of Vitamin K into Lymph (MAR07659)
   phylloquinone [cytosol] -> phylloquinone [extracellular]
   Evidence: PMID 18841274
   MetaNetX MNXR105205 Closed in the default model.

3720. MAR08929
   D-proline [extracellular] + H+ [extracellular] -> D-proline [cytosol] + H+ [cytosol]
   Genes: SLC36A1
   MetaNetX MNXR103188

3721. D-Proline Transport, Extracellular (MAR08988)
   D-proline [cytosol] <-> D-proline [extracellular]
   MetaNetX MNXR103209